One subsystem of Path2Models BMID000000140533, a genome-scale metabolic model of Pyrococcus sp. (strain NA2): 5 reactions and 6 genes.
The model assigns no subsystems; reactions are grouped by the KEGG pathway of their KEGG reaction, so a group may be only a fragment of its pathway. Arrows are two-way because the pipeline did not curate directions.

- alpha-D-glucose 6-phosphate(2-) <=> alpha-D-glucose 1-phosphate(2-) in the intracellular. alpha-D-Glucose 1-phosphate 1,6-phosphomutase (EC 5.4.2.10, 5.4.2.2, 5.4.2.5, 5.4.2.6, 5.4.2.8), encoded by glmM.
- H(+) + diphosphate(3-) + UDP-D-glucose(2-) <=> H(+) + UTP (3-) + alpha-D-glucose 1-phosphate(2-) in the intracellular. UTP:alpha-D-glucose-1-phosphate uridylyltransferase (EC 2.7.7.9), encoded by galU.
- UDP-D-glucose(2-) <=> UDP-alpha-D-galactose in the intracellular. UDP-glucose 4-epimerase (EC 5.1.3.2), encoded by PNA2_RS01785 or PNA2_RS05390.
- H(+) + alpha-D-glucose 6-phosphate(2-) + ADP <=> ATP + alpha-D-glucose in the intracellular. ATP:alpha-D-glucose 6-phosphotransferase (EC 2.7.1.1, 2.7.1.2), encoded by pfkC or PNA2_RS06110.
- H2O + alpha-D-glucose 6-phosphate(2-) <=> phosphate + alpha-D-glucose in the intracellular. alpha-D-Glucose 6-phosphate phosphohydrolase (EC 3.1.3.9), encoded by pfkC or PNA2_RS06110.

Genes: glmM, galU, PNA2_RS01785, PNA2_RS05390, pfkC, PNA2_RS06110

Subsystem: Galactose metabolism